ethylene glycol biosynthesis (engineered) in an organism or community that the file does not name
Subsystem of Coproplasma_stercoravium_corn_gapFilled_adapted (ParkinsonLab/Chicken_microbiome), a genome-scale metabolic model of an organism or community that the file does not name. It holds 5 reactions and 3 genes.

1. Ethanol:NADP+ oxidoreductase, EC 1.1.1.2
   NADP + Ethanol <-> H+ + NADPH + Acetaldehyde  (cytosol)
   Genes: k141_213_789_3362 or k141_522_1404_193

2. Glycerol:NADP+ oxidoreductase, EC 1.1.1.2
   NADP + Glycerol <-> H+ + NADPH + D-Glyceraldehyde  (cytosol)
   Genes: k141_213_789_3362 or k141_522_1404_193

3. D-Xylonate hydro-lyase, EC 4.2.1.82
   D-Xylonate -> H2O + 2-Dehydro-3-deoxy-D-xylonate  (cytosol)
   Genes: k141_1367_2382_763

4. indole-3-ethanol:NADP+ oxidoreductase, EC 1.1.1.2
   NADP + Tryptophol <-> H+ + NADPH + Indoleacetaldehyde  (cytosol)
   Genes: k141_213_789_3362 or k141_522_1404_193

5. 6-Hydroxyhexanoate:NADP+ oxidoreductase, EC 1.1.1.2
   NADP + 6-Hydroxyhexanoate <-> H+ + NADPH + 6-Oxohexanoate  (cytosol)
   Genes: k141_213_789_3362 or k141_522_1404_193